Phenylalanine metabolism in Escherichia coli O104 H4 str 11 4623
Subsystem of AGORA2 Escherichia coli O104 H4 str 11 4623, a genome-scale metabolic model of Escherichia coli O104 H4 str 11 4623, version 2.01. It holds 33 reactions and 41 genes.

- 3-hydroxycinnamic acid + proton + Nicotinamide adenine dinucleotide - reduced + O2 -> 2,3-dihydroxicinnamic acid + Water + Nicotinamide adenine dinucleotide in the cytosol. 3-hydroxycinnamate hydroxylase (EC 1.14.13.-), encoded by EUJG_RS04345.
- 2,3-dihydroxicinnamic acid + O2 -> proton + 2-hydroxy-6-ketononatrienedioate in the cytosol. 2,3-dihydroxycinnamate 1,2-dioxygenase (EC 1.13.11.16), encoded by EUJG_RS04340.
- Water + 2-hydroxy-6-ketononatrienedioate -> Fumarate + proton + 2-Oxopent-4-enoate in the cytosol. 2-hydroxy-6-ketononotrienedioate hydrolase (EC 3.7.1.14), encoded by EUJG_RS04335.
- Water + 2-Oxopent-4-enoate -> 4-Hydroxy-2-oxopentanoate in the cytosol. 2-oxopent-4-enoate hydratase (EC 4.2.1.80), encoded by WP_000160720.1 or EUJG_RS04330.
- 4-Hydroxy-2-oxopentanoate -> Acetaldehyde + Pyruvate in the cytosol. 4-hydroxy-2-oxopentanoate aldolase (EC 4.1.3.39), encoded by (WP_001013499.1 or EUJG_RS04320) or (WP_001013499.1 or EUJG_RS04320).
- 3-(3-hydroxy-phenyl)propionate + proton + Nicotinamide adenine dinucleotide - reduced + O2 -> 3-(2,3-Dihydroxyphenyl)propanoate + Water + Nicotinamide adenine dinucleotide in the cytosol. 3-(3-hydroxy-phenyl)propionate hydroxylase (EC 1.14.13.-), encoded by EUJG_RS04345.
- 3-(2,3-Dihydroxyphenyl)propanoate + O2 -> proton + 2-Hydroxy-6-oxonona-2,4-diene-1,9-dioate in the cytosol. 2,3-dihydroxypheylpropionate 1,2-dioxygenase (EC 1.13.11.16), encoded by EUJG_RS04340.
- Water + 2-Hydroxy-6-oxonona-2,4-diene-1,9-dioate -> proton + 2-Oxopent-4-enoate + Succinate in the cytosol. 2-hydroxy-6-ketonona-2,4-dienedioic acid hydrolase (EC 3.7.1.-), encoded by EUJG_RS04335.
- trans-Cinnamate + proton + Nicotinamide adenine dinucleotide - reduced + O2 -> cis-3-(3-carboxyethenyl)-3,5-cyclohexadiene-1,2-diol + Nicotinamide adenine dinucleotide in the cytosol. Cinnamate dioxygenase (EC 1.14.12.19, 1.14.12.-), encoded by EUJG_RS16205 or EUJG_RS16200.
- cis-3-(3-carboxyethenyl)-3,5-cyclohexadiene-1,2-diol + Nicotinamide adenine dinucleotide -> 2,3-dihydroxicinnamic acid + proton + Nicotinamide adenine dinucleotide - reduced in the cytosol. 2,3-dihydroxycinnamate dehydrogenase (EC 1.3.1.87), encoded by EUJG_RS16190.
- D-Erythrose 4-phosphate + Water + Phosphoenolpyruvate -> 2-Dehydro-3-deoxy-D-arabino-heptonate 7-phosphate + hydrogenphosphate in the cytosol. 3-deoxy-D-arabino-heptulosonate 7-phosphate synthetase (EC 4.1.2.15), encoded by unknown genes and (EUJG_RS15910 or EUJG_RS02535 or EUJG_RS21030).
- 2-Dehydro-3-deoxy-D-arabino-heptonate 7-phosphate -> 3-Dehydroquinate + hydrogenphosphate in the cytosol. 3-dehydroquinate synthase (EC 4.2.3.4), encoded by WP_000439846.1 or EUJG_RS11795.
- 3-Dehydroquinate -> 3-Dehydroshikimate + Water in the cytosol. 3-dehydroquinate dehydratase, irreversible (EC 4.2.1.10), encoded by EUJG_RS21085.
- 3-Dehydroshikimate + proton + Nicotinamide adenine dinucleotide phosphate - reduced <-> Nicotinamide adenine dinucleotide phosphate + Shikimate in the cytosol. shikimate dehydrogenase (EC 1.1.1.25), encoded by EUJG_RS12265 or EUJG_RS21090 or WP_000727834.1 or WP_000451211.1 or WP_000383460.1.
- Nicotinamide adenine dinucleotide + Shikimate <-> 3-Dehydroshikimate + proton + Nicotinamide adenine dinucleotide - reduced in the cytosol. shikimate:NAD+ 3-oxidoreductase, encoded by WP_000383460.1.
- ATP + Shikimate -> ADP + proton + Shikimate 5-phosphate in the cytosol. shikimate kinase (EC 2.7.1.71), encoded by 1068616.3.2858_1.peg.
- Phosphoenolpyruvate + Shikimate 5-phosphate <-> 5-O-(1-Carboxyvinyl)-3-phosphoshikimate + hydrogenphosphate in the cytosol. 3-phosphoshikimate 1-carboxyvinyltransferase (EC 2.5.1.19), encoded by 1068616.3.5036_6.peg.
- 5-O-(1-Carboxyvinyl)-3-phosphoshikimate -> chorismate + hydrogenphosphate in the cytosol. chorismate synthase (EC 4.2.3.5), encoded by 1068616.3.1686_9.peg.
- chorismate -> Prephenate in the cytosol. chorismate mutase (EC 5.4.99.5), encoded by 1068616.3.1973_10_13.peg or 1068616.3.1974_10_23.peg or 1068616.3.4556_10.peg.
- L-Arogenate + 2-Oxoglutarate <-> L-glutamate + Prephenate in the cytosol. L-arogenate aminotransferase, encoded by WP_001297164.1 or EUJG_RS13255.
- 2-Oxoglutarate + L-phenylalanine <-> L-glutamate + keto-phenylpyruvate in the cytosol. Phenylalanine Transaminase (EC 2.6.1.1, 2.6.1.42, 2.6.1.5, 2.6.1.57, 2.6.1.58, 2.6.1.9), encoded by 1068616.3.1390_20.peg or 1068616.3.3641_16.peg or 1068616.3.4004_21.peg or 1068616.3.5058_21.peg or 1068616.3.586_21.peg.
- L-Arogenate + Oxaloacetate <-> L-aspartate + Prephenate in the cytosol. L-arogenate:2-oxoglutarate aminotransferase (EC 2.6.1.57), encoded by 1068616.3.1390_20.peg or 1068616.3.3641_16.peg or 1068616.3.4004_21.peg or 1068616.3.5058_21.peg or 1068616.3.586_21.peg.
- proton + Prephenate -> Carbon dioxide + Water + keto-phenylpyruvate in the cytosol. prephenate dehydratase (EC 4.2.1.51), encoded by 1068616.3.1973_10_13.peg.
- Nicotinamide adenine dinucleotide phosphate + Quinate <-> 3-Dehydroquinate + proton + Nicotinamide adenine dinucleotide phosphate - reduced in the cytosol. L-quinate:NADP+ 3-oxidoreductase, encoded by WP_000383460.1.
- Nicotinamide adenine dinucleotide + Quinate <-> 3-Dehydroquinate + proton + Nicotinamide adenine dinucleotide - reduced in the cytosol. Quinate:NAD+ 5-oxidoreductase, encoded by WP_000383460.1.
- proton + Melilotate + Nicotinamide adenine dinucleotide - reduced + O2 -> 3-(2,3-Dihydroxyphenyl)propanoate + Water + Nicotinamide adenine dinucleotide in the cytosol. Melilotate 3-monooxygenase (EC 1.14.13.4), encoded by EUJG_RS04345.
- proton + L-phenylalanine -> Carbon dioxide + 2-phenylethanamine in the cytosol. L-Phenylalanine Carboxy-Lyase (EC 4.1.1.28, 4.1.1.53), encoded by WP_001005579.1 or EUJG_RS08520.
- proton + Nicotinamide adenine dinucleotide - reduced + O2 + Phenylpropanoate -> cis-3-(3-carboxyethyl)-3,5-cyclohexadiene-1,2-diol + Nicotinamide adenine dinucleotide in the cytosol. Phenylpropanoate Dioxygenase (EC 1.14.12.19), encoded by EUJG_RS16205 or EUJG_RS16200 or (EUJG_RS16195 and EUJG_RS16185).
- cis-3-(3-carboxyethyl)-3,5-cyclohexadiene-1,2-diol + Nicotinamide adenine dinucleotide -> 3-(2,3-Dihydroxyphenyl)propanoate + proton + Nicotinamide adenine dinucleotide - reduced in the cytosol. 2,3-dihydroxyphenylpropionate dehydrogenase (EC 1.3.1.87), encoded by EUJG_RS16190.
- Water + Nicotinamide adenine dinucleotide + phenylacetaldehyde -> 2 proton + Nicotinamide adenine dinucleotide - reduced + phenylacetate in the cytosol. Phenylacetaldehyde:NAD+ Oxidoreductase Phenylalanine Metabolism Styrene Degradation (EC 1.2.1.5), encoded by WP_000138619.1 or EUJG_RS22830.
- ATP + Coenzyme A + phenylacetate -> AMP + phenylacetyl-CoA(4-) + Diphosphate in the cytosol. Phenylacetate Coenzyme A Ligase (EC 6.2.1.30), encoded by EUJG_RS22765.
- Water + O2 + phenylacetyl-CoA(4-) -> cis-dihydrodiol derivative of phenylacetyl-CoA in the cytosol. predicted multicomponent oxygenase/reductase subunit for phenylacetic acid degradation (EC 1.14.13.149), no gene assigned.
- Coenzyme A + cis-dihydrodiol derivative of phenylacetyl-CoA + Water -> Acetyl-CoA + 3-hydroxyadipyl-CoA in the cytosol. Beta-ketoadipyl-CoA thiolase (EC 2.3.1.16), no gene assigned.

Genes: EUJG_RS04345, 1068616.3.1973_10_13.peg, 1068616.3.1974_10_23.peg, 1068616.3.4556_10.peg, 1068616.3.1686_9.peg, EUJG_RS16205, EUJG_RS16200, EUJG_RS15910, EUJG_RS02535, EUJG_RS21030, EUJG_RS16190, EUJG_RS04340, WP_000439846.1, EUJG_RS11795, EUJG_RS21085, EUJG_RS04335, WP_001013499.1, EUJG_RS04320, WP_001297164.1, EUJG_RS13255, 1068616.3.1390_20.peg, 1068616.3.3641_16.peg, 1068616.3.4004_21.peg, 1068616.3.5058_21.peg, 1068616.3.586_21.peg, WP_000160720.1, EUJG_RS04330, EUJG_RS22765, WP_001005579.1, EUJG_RS08520, EUJG_RS16195, EUJG_RS16185, 1068616.3.5036_6.peg, WP_000383460.1, EUJG_RS12265, EUJG_RS21090, WP_000727834.1, WP_000451211.1, 1068616.3.2858_1.peg, WP_000138619.1, EUJG_RS22830